Organism: Homo sapiens
Category: Metabolite Pathway / Metabolic

Description:
A triglyceride (TG, triacylglycerol, TAG, or triacylglyceride) is an ester derived from glycerol and three fatty acids. Triglycerides are the main constituents of body fat in humans and other animals, as well as vegetable fat. They are also present in the blood to enable the bidirectional transference of adipose fat and blood glucose from the liver, and are a major component of human skin oils. (Wikipedia) De novo biosynthesis of triglycerides is also known as the phosphatidic acid pathway, and it is mainly associated with the liver and adipose tissue. All membrane-localized enzymes are coloured dark green in the image. First, dihydroxyacetone phosphate (or glycerone phosphate) from glycolysis is used by the cytosolic enzyme glycerol-3-phosphate dehydrogenase [NAD(+)] to synthesize sn-glycerol 3-phosphate. Second, the mitochondrial outer membrane enzyme glycerol-3-phosphate acyltransferase esterifies an acyl-group to the sn-1 position of sn-glycerol 3-phosphate to form 1-acyl-sn-glycerol 3-phosphate (lysophosphatidic acid or LPA). The next three steps are localized to the endoplasmic reticulum membrane. The enzyme 1-acyl-sn-glycerol-3-phosphate acyltransferase converts LPA into phosphatidic acid (1,2-diacyl-sn-glycerol 3-phosphate) by esterifying an acyl-group to the sn-2 position of the glycerol backbone. Next, magnesium-dependent phosphatidate phosphatase catalyzes the conversion of phosphatidic acid into diacylglycerol. Last, the enzyme diacylglycerol O-acyltransferase synthesizes triacylglycerol from diacylglycerol and a fatty acyl-CoA.

Reactions and transport:
1. NADH + Dihydroxyacetone phosphate + Hydrogen Ion => NAD + Glycerol 3-phosphate; enzyme: Glycerol-3-phosphate dehydrogenase [NAD(+)], cytoplasmic (GPD1)
2. Nervonoyl-CoA + Glycerol 3-phosphate => Coenzyme A + LPA(24:1(15Z)/0:0); enzyme: Glycerol-3-phosphate acyltransferase 1, mitochondrial (GPAM)
3. gamma-Linolenoyl-CoA + LPA(24:1(15Z)/0:0) => Coenzyme A + PA(24:1(15Z)/18:3(6Z,9Z,12Z)); enzyme: 1-acyl-sn-glycerol-3-phosphate acyltransferase alpha (AGPAT1)
4. PA(24:1(15Z)/18:3(6Z,9Z,12Z)) + Water => DG(24:1(15Z)/18:3(6Z,9Z,12Z)/0:0) + Phosphate; enzyme: Phosphatidate phosphatase LPIN1 (LPIN1)
5. Docosahexaenoyl-CoA + DG(24:1(15Z)/18:3(6Z,9Z,12Z)/0:0) => Coenzyme A + TG(24:1(15Z)/18:3(6Z,9Z,12Z)/22:6(4Z,7Z,10Z,13Z,16Z,19Z)); enzyme: Diacylglycerol O-acyltransferase 1 (DGAT1)

Linked pathways:
Glycolysis via Dihydroxyacetone phosphate

Proteins:
Glycerol-3-phosphate acyltransferase 1, mitochondrial (GPAM, Q9HCL2); Glycerol-3-phosphate dehydrogenase [NAD(+)], cytoplasmic (GPD1, P21695); 1-acyl-sn-glycerol-3-phosphate acyltransferase alpha (AGPAT1, Q99943); Diacylglycerol O-acyltransferase 1 (DGAT1, O75907); Phosphatidate phosphatase LPIN1 (LPIN1, Q14693)

Metabolites:
Coenzyme A; DG(24:1(15Z)/18:3(6Z,9Z,12Z)/0:0); Dihydroxyacetone phosphate; Docosahexaenoyl-CoA; Glycerol 3-phosphate; Hydrogen Ion; LPA(24:1(15Z)/0:0); NAD; NADH; Nervonoyl-CoA; PA(24:1(15Z)/18:3(6Z,9Z,12Z)); Phosphate; TG(24:1(15Z)/18:3(6Z,9Z,12Z)/22:6(4Z,7Z,10Z,13Z,16Z,19Z)); Water; gamma-Linolenoyl-CoA

References:
PMID 18238778, PMID 21873652, PMID 16214399, PMID 8944226, PMID 24549054, PMID 7772607, PMID 14702039, PMID 17974005

Pathway: De Novo Triacylglycerol Biosynthesis TG(24:1(15Z)/18:3(6Z,9Z,12Z)/22:6(4Z,7Z,10Z,13Z,16Z,19Z)) (SMP0023997, PW024872)